One subsystem of Model Exported from COBRA Toolbox (emilpaulitz/PCM), a genome-scale metabolic model of an organism or community that the file does not name: 5 reactions and 2 genes.

- Adenosine 5-triphosphate + H+, proton + D-Galacturonate -> Adenosine 5-diphosphate + 1-Phospho-alpha-D-galacturonate in the chloroplast. ATP:D-galacturonate 1-phosphotransferase, no gene assigned. Evidence and GPR from Uniprot or BRENDA
- Uridine triphosphate + H+, proton + 1-Phospho-alpha-D-galacturonate -> Diphosphate, Pyrophosphate + UDP-D-galacturonate in the chloroplast. UTP:1-phospho-alpha-D-galacturonate uridylyltransferase; (reversible), encoded by ATAre_1_3G29600. Imported from aragem model, gpr from Uniprot
- Diphosphate, Pyrophosphate + UDP-D-galacturonate -> Uridine triphosphate + H+, proton + 1-Phospho-alpha-D-galacturonate in the chloroplast. UTP:1-phospho-alpha-D-galacturonate uridylyltransferase;, encoded by ATAre_1_3G29600. Imported from aragem model, gpr from Uniprot
- Uridine triphosphate + H+, proton + 1-Phospho-alpha-D-galacturonate -> Diphosphate, Pyrophosphate + UDP-D-galacturonate in the chloroplast. UTP:1-phospho-alpha-D-galacturonate uridylyltransferase; (reversible), encoded by ATAre_1_3G51000. Imported from aragem model, gpr from Uniprot
- Diphosphate, Pyrophosphate + UDP-D-galacturonate -> Uridine triphosphate + H+, proton + 1-Phospho-alpha-D-galacturonate in the chloroplast. UTP:1-phospho-alpha-D-galacturonate uridylyltransferase;, encoded by ATAre_1_3G51000. Imported from aragem model, gpr from Uniprot

Genes: ATAre_1_3G29600, ATAre_1_3G51000

Subsystem: MetaCyc:UDP-alpha-D-galacturonate biosynthesis II (from D-galacturonate)